Pathway: Butanoate metabolism - Winogradskyella sp. J14-2
KEGG pathway wij00650
Organism: Winogradskyella sp. J14-2 (Prokaryotes > Bacteria > Bacteroidota > Winogradskyella)
Derived from the reference map by orthology, which does not show that the pathway is active here.
Class: Metabolism > Carbohydrate metabolism

[Ketone body biosynthesis, acetyl-CoA => acetoacetate/3-hydroxybutyrate/acetone (module M00088, partly present)]
(1) Acetyl-CoA <=> Acetoacetyl-CoA. 2 Acetyl-CoA <=> CoA + Acetoacetyl-CoA (R00238, EC 2.3.1.9). Catalysed by acetyl-CoA C-acetyltransferase: BWZ20_02940.
(2) Acetoacetyl-CoA + Acetyl-CoA => (S)-3-Hydroxy-3-methylglutaryl-CoA. (S)-3-Hydroxy-3-methylglutaryl-CoA + CoA <=> Acetyl-CoA + H2O + Acetoacetyl-CoA (R01978, EC 2.3.3.10). Catalysed by hydroxymethylglutaryl-CoA synthase: BWZ20_08545.
(3) (S)-3-Hydroxy-3-methylglutaryl-CoA => Acetoacetate + Acetyl-CoA. (S)-3-Hydroxy-3-methylglutaryl-CoA <=> Acetyl-CoA + Acetoacetate (R01360, EC 4.1.3.4). Catalysed by hydroxymethylglutaryl-CoA lyase: BWZ20_13775.
(4) Acetoacetate <=> (R)-3-Hydroxybutanoate. Reaction R01361. No gene is listed for this step.
(5) From the product of step 3: Acetoacetate => Acetone. Reaction R01366. No gene is listed for this step.

[Further reactions]
Succinate semialdehyde => Succinate. Succinate semialdehyde + NAD+ + H2O <=> Succinate + NADH + H+ (R00713, EC 1.2.1.16). Catalysed by succinate-semialdehyde dehydrogenase / glutarate-semialdehyde dehydrogenase: BWZ20_05245.
Succinate semialdehyde => Succinate. Succinate semialdehyde + NADP+ + H2O <=> Succinate + NADPH + H+ (R00714, EC 1.2.1.16, 1.2.1.79). Catalysed by succinate-semialdehyde dehydrogenase / glutarate-semialdehyde dehydrogenase: BWZ20_05245.
Acetoacetate <=> Acetoacetyl-CoA. Succinyl-CoA + Acetoacetate <=> Succinate + Acetoacetyl-CoA (R00410, EC 2.8.3.5). Catalysed by 3-oxoacid CoA-transferase subunit A: BWZ20_09600; 3-oxoacid CoA-transferase subunit B: BWZ20_09605.
Succinate <=> Fumarate. Quinone + Succinate <=> Hydroquinone + Fumarate (R02164, EC 1.3.5.1). Catalysed by succinate dehydrogenase flavoprotein subunit: sdhA (BWZ20_08375); succinate dehydrogenase iron-sulfur subunit: BWZ20_08370; succinate dehydrogenase cytochrome b subunit: BWZ20_08380.
Crotonoyl-CoA <=> (S)-3-Hydroxybutanoyl-CoA. (S)-3-Hydroxybutanoyl-CoA <=> Crotonoyl-CoA + H2O (R03026, EC 4.2.1.150). Catalysed by short-chain-enoyl-CoA hydratase: BWZ20_09730.
(S)-3-Hydroxybutanoyl-CoA <=> Acetoacetyl-CoA. (S)-3-Hydroxybutanoyl-CoA + NAD+ <=> Acetoacetyl-CoA + NADH + H+ (R01975, EC 1.1.1.35). Catalysed by 3-hydroxyacyl-CoA dehydrogenase: BWZ20_13965.
(S)-3-Hydroxybutanoyl-CoA <=> Acetoacetyl-CoA. (S)-3-Hydroxybutanoyl-CoA + NADP+ <=> Acetoacetyl-CoA + NADPH + H+ (R01976, EC 1.1.1.157). Catalysed by 3-hydroxybutyryl-CoA dehydrogenase: BWZ20_03540, BWZ20_11475.
